Pathway: 2-Oxocarboxylic acid metabolism - Ralstonia pickettii 12J
KEGG pathway rpi01210
Organism: Ralstonia pickettii 12J (Prokaryotes > Bacteria > Betaproteobacteria > Ralstonia)
Projected from a reference pathway through KEGG orthologs, so not all of it need apply to this organism.
Class: Pathway map

[Valine/isoleucine biosynthesis, pyruvate => valine / 2-oxobutanoate => isoleucine (module M00019, complete in this genome)]
(1) Pyruvate => (S)-2-Acetolactate. (S)-2-Acetolactate + CO2 <=> 2 Pyruvate (R00226, EC 2.2.1.6). Catalysed by acetolactate synthase I/II/III large subunit: Rpic_1228, Rpic_2228, Rpic_4504; acetolactate synthase I/III small subunit: Rpic_2227.
(2) (S)-2-Acetolactate <=> 3-Hydroxy-3-methyl-2-oxobutanoic acid (R05071, EC 1.1.1.86). Catalysed by ketol-acid reductoisomerase: Rpic_2226.
(3) 3-Hydroxy-3-methyl-2-oxobutanoic acid => (R)-2,3-Dihydroxy-3-methylbutanoate. (R)-2,3-Dihydroxy-3-methylbutanoate + NADP+ <=> 3-Hydroxy-3-methyl-2-oxobutanoic acid + NADPH + H+ (R04440, EC 1.1.1.86). Catalysed by ketol-acid reductoisomerase: Rpic_2226.
* Alternative to steps 2-3: (S)-2-Acetolactate => (R)-2,3-Dihydroxy-3-methylbutanoate. (R)-2,3-Dihydroxy-3-methylbutanoate + NADP+ <=> (S)-2-Acetolactate + NADPH + H+ (R04439, EC 1.1.1.86). Catalysed by ketol-acid reductoisomerase: Rpic_2226.
(4) (R)-2,3-Dihydroxy-3-methylbutanoate => 3-Methyl-2-oxobutanoic acid. (R)-2,3-Dihydroxy-3-methylbutanoate <=> 3-Methyl-2-oxobutanoic acid + H2O (R04441, EC 4.2.1.9). Catalysed by dihydroxy-acid dehydratase: Rpic_2676, Rpic_2694.
(5) 3-Methyl-2-oxobutanoic acid <=> L-Valine. L-Valine + 2-Oxoglutarate <=> 3-Methyl-2-oxobutanoic acid + L-Glutamate (R01214, EC 2.6.1.42). Catalysed by branched-chain amino acid aminotransferase: Rpic_4107.
(6) New starting compound: 2-Oxobutanoate => (S)-2-Aceto-2-hydroxybutanoate. Pyruvate + 2-Oxobutanoate <=> (S)-2-Aceto-2-hydroxybutanoate + CO2 (R08648, EC 2.2.1.6). Catalysed by acetolactate synthase I/II/III large subunit: Rpic_1228, Rpic_2228, Rpic_4504; acetolactate synthase I/III small subunit: Rpic_2227.
(7) (S)-2-Aceto-2-hydroxybutanoate <=> (R)-3-Hydroxy-3-methyl-2-oxopentanoate (R05069, EC 1.1.1.86). Catalysed by ketol-acid reductoisomerase: Rpic_2226.
(8) (R)-3-Hydroxy-3-methyl-2-oxopentanoate => (R)-2,3-Dihydroxy-3-methylpentanoate. (R)-2,3-Dihydroxy-3-methylpentanoate + NADP+ <=> (R)-3-Hydroxy-3-methyl-2-oxopentanoate + NADPH + H+ (R05068, EC 1.1.1.86). Catalysed by ketol-acid reductoisomerase: Rpic_2226.
(9) (R)-2,3-Dihydroxy-3-methylpentanoate => (S)-3-Methyl-2-oxopentanoic acid. (R)-2,3-Dihydroxy-3-methylpentanoate <=> (S)-3-Methyl-2-oxopentanoic acid + H2O (R05070, EC 4.2.1.9). Catalysed by dihydroxy-acid dehydratase: Rpic_2676, Rpic_2694.
(10) (S)-3-Methyl-2-oxopentanoic acid <=> L-Isoleucine. L-Isoleucine + 2-Oxoglutarate <=> (S)-3-Methyl-2-oxopentanoic acid + L-Glutamate (R02199, EC 2.6.1.42). Catalysed by branched-chain amino acid aminotransferase: Rpic_4107.

[Citrate cycle, first carbon oxidation, oxaloacetate => 2-oxoglutarate (module M00010, complete in this genome)]
(1) Oxaloacetate + Acetyl-CoA => Citrate. Citrate + CoA <=> Acetyl-CoA + H2O + Oxaloacetate (R00351, EC 2.3.3.1, 2.3.3.5). Catalysed by citrate synthase: Rpic_2146, Rpic_3564, Rpic_4041; 2-methylcitrate synthase: Rpic_3860.
(2) Citrate => Isocitrate. Citrate <=> cis-Aconitate + H2O (R01325, EC 4.2.1.3). Catalysed by aconitate hydratase: Rpic_2158; aconitate hydratase 2 / 2-methylisocitrate dehydratase: Rpic_4479, Rpic_4553. Then: Isocitrate <=> cis-Aconitate + H2O (R01900, EC 4.2.1.3). Catalysed by aconitate hydratase: Rpic_2158; aconitate hydratase 2 / 2-methylisocitrate dehydratase: Rpic_4479, Rpic_4553. Alternatively: Citrate <=> Isocitrate (R01324, EC 4.2.1.3). Catalysed by aconitate hydratase: Rpic_2158; aconitate hydratase 2 / 2-methylisocitrate dehydratase: Rpic_4479, Rpic_4553.
(3) Isocitrate => 2-Oxoglutarate. Isocitrate + NADP+ <=> Oxalosuccinate + NADPH + H+ (R01899, EC 1.1.1.42). Catalysed by isocitrate dehydrogenase: Rpic_2752. Then: Oxalosuccinate <=> 2-Oxoglutarate + CO2 (R00268, EC 1.1.1.42). Catalysed by isocitrate dehydrogenase: Rpic_2752. Alternatively: Isocitrate + NADP+ <=> 2-Oxoglutarate + CO2 + NADPH + H+ (R00267, EC 1.1.1.42). Catalysed by isocitrate dehydrogenase: Rpic_2752.

[Ornithine biosynthesis, glutamate => ornithine (module M00028, complete in this genome)]
(1) L-Glutamate => N-Acetyl-L-glutamate. Acetyl-CoA + L-Glutamate <=> CoA + N-Acetyl-L-glutamate (R00259, EC 2.3.1.1). Catalysed by glutamate N-acetyltransferase / amino-acid N-acetyltransferase: Rpic_3078; amino-acid N-acetyltransferase: Rpic_1078.
(2) N-Acetyl-L-glutamate => N-Acetyl-L-glutamate 5-phosphate. ATP + N-Acetyl-L-glutamate <=> ADP + N-Acetyl-L-glutamate 5-phosphate (R02649, EC 2.7.2.8). Catalysed by acetylglutamate kinase: Rpic_3717.
(3) N-Acetyl-L-glutamate 5-phosphate => N-Acetyl-L-glutamate 5-semialdehyde. N-Acetyl-L-glutamate 5-semialdehyde + Orthophosphate + NADP+ <=> N-Acetyl-L-glutamate 5-phosphate + NADPH + H+ (R03443, EC 1.2.1.38). Catalysed by N-acetyl-gamma-glutamyl-phosphate reductase: Rpic_0043, Rpic_3616.
(4) N-Acetyl-L-glutamate 5-semialdehyde => N-Acetylornithine. N-Acetylornithine + 2-Oxoglutarate <=> N-Acetyl-L-glutamate 5-semialdehyde + L-Glutamate (R02283, EC 2.6.1.11). Catalysed by acetylornithine/N-succinyldiaminopimelate aminotransferase: Rpic_2703.
(5) N-Acetylornithine => L-Ornithine. N-Acetylornithine + H2O <=> Acetate + L-Ornithine (R00669, EC 3.5.1.16). Catalysed by acetylornithine deacetylase: Rpic_1905, Rpic_3112. Alternatively: N-Acetylornithine + L-Glutamate <=> L-Ornithine + N-Acetyl-L-glutamate (R02282, EC 2.3.1.35). Catalysed by glutamate N-acetyltransferase / amino-acid N-acetyltransferase: Rpic_3078.

[Leucine biosynthesis, 2-oxoisovalerate => 2-oxoisocaproate (module M00432, complete in this genome)]
(1) 3-Methyl-2-oxobutanoic acid + Acetyl-CoA => alpha-Isopropylmalate. alpha-Isopropylmalate + CoA <=> Acetyl-CoA + 3-Methyl-2-oxobutanoic acid + H2O (R01213, EC 2.3.3.13). Catalysed by 2-isopropylmalate synthase: Rpic_2223, Rpic_4806.
(2) alpha-Isopropylmalate => (2R,3S)-3-Isopropylmalate. alpha-Isopropylmalate <=> 2-Isopropylmaleate + H2O (R03968, EC 4.2.1.33). Catalysed by 3-isopropylmalate/(R)-2-methylmalate dehydratase large subunit: Rpic_1381, Rpic_2145; 3-isopropylmalate/(R)-2-methylmalate dehydratase small subunit: Rpic_1382, Rpic_2144. Then: (2R,3S)-3-Isopropylmalate <=> 2-Isopropylmaleate + H2O (R04001, EC 4.2.1.33). Catalysed by 3-isopropylmalate/(R)-2-methylmalate dehydratase large subunit: Rpic_1381, Rpic_2145; 3-isopropylmalate/(R)-2-methylmalate dehydratase small subunit: Rpic_1382, Rpic_2144.
(3) (2R,3S)-3-Isopropylmalate => 4-Methyl-2-oxopentanoate. (2R,3S)-3-Isopropylmalate + NAD+ <=> (2S)-2-Isopropyl-3-oxosuccinate + NADH + H+ (R04426, EC 1.1.1.85). Catalysed by 3-isopropylmalate dehydrogenase: Rpic_2143. Then: 4-Methyl-2-oxopentanoate + CO2 <=> (2S)-2-Isopropyl-3-oxosuccinate (R01652). Non-enzymatic.

[Isoleucine biosynthesis, pyruvate => 2-oxobutanoate (module M00535, partly present)]
(1) Pyruvate => (R)-2-Methylmalate. Reaction R07399. No gene is listed for this step.
(2) (R)-2-Methylmalate => 2-Methylmaleate. (R)-2-Methylmalate <=> 2-Methylmaleate + H2O (R03896, EC 4.2.1.35). Catalysed by 3-isopropylmalate/(R)-2-methylmalate dehydratase large subunit: Rpic_1381, Rpic_2145; 3-isopropylmalate/(R)-2-methylmalate dehydratase small subunit: Rpic_1382, Rpic_2144.
(3) 2-Methylmaleate => D-erythro-3-Methylmalate. 2-Methylmaleate + H2O <=> D-erythro-3-Methylmalate (R03898, EC 4.2.1.35). Catalysed by 3-isopropylmalate/(R)-2-methylmalate dehydratase large subunit: Rpic_1381, Rpic_2145; 3-isopropylmalate/(R)-2-methylmalate dehydratase small subunit: Rpic_1382, Rpic_2144.
(4) D-erythro-3-Methylmalate => 2-Oxobutanoate. 2-Oxobutanoate + CO2 + NADH + H+ <=> D-erythro-3-Methylmalate + NAD+ (R00994, EC 1.1.1.85). Catalysed by 3-isopropylmalate dehydrogenase: Rpic_2143.

[Further reactions]
* L-Aspartate => 4-Phospho-L-aspartate. ATP + L-Aspartate <=> ADP + 4-Phospho-L-aspartate (R00480, EC 2.7.2.4). Catalysed by aspartate kinase: Rpic_1012.
* 4-Phospho-L-aspartate => L-Aspartate 4-semialdehyde. L-Aspartate 4-semialdehyde + Orthophosphate + NADP+ <=> 4-Phospho-L-aspartate + NADPH + H+ (R02291, EC 1.2.1.11). Catalysed by aspartate-semialdehyde dehydrogenase: Rpic_2141.
* 2-Oxoglutarate <=> L-Glutamate. L-Alanine + 2-Oxoglutarate <=> Pyruvate + L-Glutamate (R00258, EC 2.6.1.2). Catalysed by alanine-synthesizing transaminase: Rpic_1201.
* 2-Oxoglutarate => Succinyl-CoA. 2-Oxoglutarate + CoA + NAD+ <=> Succinyl-CoA + CO2 + NADH + H+ (R08549, EC 1.2.1.105). Catalysed by 2-oxoglutarate dehydrogenase E1 component: Rpic_1097; dihydrolipoyl dehydrogenase: Rpic_1099, Rpic_1944; 2-oxoglutarate dehydrogenase E2 component (dihydrolipoamide succinyltransferase): Rpic_1098.
* 2-Oxoadipate => Glutaryl-CoA. 2-Oxoadipate + CoA + NAD+ <=> Glutaryl-CoA + CO2 + NADH + H+ (R01933, EC 1.2.1.-). Catalysed by dihydrolipoyl dehydrogenase: Rpic_1099, Rpic_1944; 2-oxoglutarate dehydrogenase E2 component (dihydrolipoamide succinyltransferase): Rpic_1098.
* 2-Oxoadipate <=> L-2-Aminoadipate. L-2-Aminoadipate + 2-Oxoglutarate <=> 2-Oxoadipate + L-Glutamate (R01939, EC 2.6.1.39). Catalysed by 2-aminoadipate transaminase: Rpic_0073, Rpic_0846.
* Pyruvate => Acetyl-CoA. Pyruvate + CoA + NAD+ <=> Acetyl-CoA + CO2 + NADH + H+ (R00209, EC 1.2.1.104). Catalysed by pyruvate dehydrogenase E1 component subunit alpha: Rpic_4645; pyruvate dehydrogenase E1 component subunit beta: Rpic_4646; pyruvate dehydrogenase E1 component: Rpic_1947; dihydrolipoyl dehydrogenase: Rpic_1099, Rpic_1944; pyruvate dehydrogenase E2 component (dihydrolipoyllysine-residue acetyltransferase): Rpic_1946, Rpic_4647.
* 3-Methyl-2-oxobutanoic acid => 2-Methylpropanoyl-CoA. 3-Methyl-2-oxobutanoic acid + CoA + NAD+ <=> 2-Methylpropanoyl-CoA + CO2 + NADH + H+ (R01210, EC 1.2.1.25). Catalysed by dihydrolipoyl dehydrogenase: Rpic_1099, Rpic_1944.
* 2-Oxobutanoate <=> (S)-2-Aminobutanoate. (S)-2-Aminobutanoate + 2-Oxoglutarate <=> 2-Oxobutanoate + L-Glutamate (R10991, EC 2.6.1.42). Catalysed by branched-chain amino acid aminotransferase: Rpic_4107.
* (S)-3-Methyl-2-oxopentanoic acid => (S)-2-Methylbutanoyl-CoA. (S)-3-Methyl-2-oxopentanoic acid + CoA + NAD+ <=> (S)-2-Methylbutanoyl-CoA + CO2 + NADH + H+ (R03171, EC 1.2.1.25). Catalysed by dihydrolipoyl dehydrogenase: Rpic_1099, Rpic_1944.
* alpha-Isopropylmalate => (2R,3S)-3-Isopropylmalate. (2R,3S)-3-Isopropylmalate <=> alpha-Isopropylmalate (R10170, EC 4.2.1.33). Catalysed by 3-isopropylmalate/(R)-2-methylmalate dehydratase large subunit: Rpic_1381, Rpic_2145; 3-isopropylmalate/(R)-2-methylmalate dehydratase small subunit: Rpic_1382, Rpic_2144.
* (2R,3S)-3-Isopropylmalate => 4-Methyl-2-oxopentanoate. (2R,3S)-3-Isopropylmalate + NAD+ <=> 4-Methyl-2-oxopentanoate + CO2 + NADH + H+ (R10052, EC 1.1.1.85). Catalysed by 3-isopropylmalate dehydrogenase: Rpic_2143.
* 4-Methyl-2-oxopentanoate <=> L-Leucine. L-Leucine + 2-Oxoglutarate <=> 4-Methyl-2-oxopentanoate + L-Glutamate (R01090, EC 2.6.1.42). Catalysed by branched-chain amino acid aminotransferase: Rpic_4107.
* 4-Methyl-2-oxopentanoate => 3-Methylbutanoyl-CoA. 4-Methyl-2-oxopentanoate + CoA + NAD+ <=> 3-Methylbutanoyl-CoA + CO2 + NADH + H+ (R01651, EC 1.2.1.25). Catalysed by dihydrolipoyl dehydrogenase: Rpic_1099, Rpic_1944.
* L-Alanine <=> Pyruvate. L-Alanine + Glyoxylate <=> Pyruvate + Glycine (R00369, EC 2.6.1.-). Catalysed by 2-aminoadipate transaminase: Rpic_0073, Rpic_0846.
* 2-(2'-Methylthio)ethylmalic acid <=> 3-(2'-Methylthio)ethylmalic acid (R08620, EC 4.2.1.170). Catalysed by 3-isopropylmalate/(R)-2-methylmalate dehydratase large subunit: Rpic_1381, Rpic_2145.
* Links 2-Oxo-5-methylthiopentanoic acid and Homomethionine. 2-Oxo-5-methylthiopentanoic acid + L-Amino acid <=> Homomethionine + 2-Oxo acid (R08622, EC 2.6.1.-). Catalysed by branched-chain amino acid aminotransferase: Rpic_4107.
* 2-(3'-Methylthio)propylmalic acid <=> 3-(3'-Methylthio)propylmalic acid (R08624, EC 4.2.1.170). Catalysed by 3-isopropylmalate/(R)-2-methylmalate dehydratase large subunit: Rpic_1381, Rpic_2145.
* Links 2-Oxo-6-methylthiohexanoic acid and Dihomomethionine. 2-Oxo-6-methylthiohexanoic acid + L-Amino acid <=> Dihomomethionine + 2-Oxo acid (R08626, EC 2.6.1.-). Catalysed by branched-chain amino acid aminotransferase: Rpic_4107.
* 2-(4'-Methylthio)butylmalic acid <=> 3-(4'-Methylthio)butylmalic acid (R08628, EC 4.2.1.170). Catalysed by 3-isopropylmalate/(R)-2-methylmalate dehydratase large subunit: Rpic_1381, Rpic_2145.
* 2-(5'-Methylthio)pentylmalic acid <=> 3-(5'-Methylthio)pentylmalic acid (R08634, EC 4.2.1.170). Catalysed by 3-isopropylmalate/(R)-2-methylmalate dehydratase large subunit: Rpic_1381, Rpic_2145.
* 2-(6'-Methylthio)hexylmalic acid <=> 3-(6'-Methylthio)hexylmalic acid (R08641, EC 4.2.1.170). Catalysed by 3-isopropylmalate/(R)-2-methylmalate dehydratase large subunit: Rpic_1381, Rpic_2145.
* 2-(7'-Methylthio)heptylmalic acid <=> 3-(7'-Methylthio)heptylmalic acid (R08645, EC 4.2.1.170). Catalysed by 3-isopropylmalate/(R)-2-methylmalate dehydratase large subunit: Rpic_1381, Rpic_2145.

[Modules complete in this genome]
* Valine/isoleucine biosynthesis, pyruvate => valine / 2-oxobutanoate => isoleucine (M00019)
* Ornithine biosynthesis, glutamate => ornithine (M00028)
* Citrate cycle, first carbon oxidation, oxaloacetate => 2-oxoglutarate (M00010)
* Citrate cycle, second carbon oxidation, 2-oxoglutarate => oxaloacetate (M00011)
* Leucine biosynthesis, 2-oxoisovalerate => 2-oxoisocaproate (M00432)
* Pyruvate oxidation, pyruvate => acetyl-CoA (M00307)
